One subsystem of Published model iMM904, a genome-scale metabolic model of Saccharomyces cerevisiae S288C: 1 reaction and 4 genes.
The model file names no subsystems; reactions are grouped by the subsystem or pathway that their identifiers have in BiGG, VMH, KEGG or MetaCyc, so a group may be only a fragment of its pathway.

1. Phenylpyruvate decarboxylase, EC 4.1.1.-, 4.1.1.43
   H + Phenylpyruvate → CO2 + Phenylacetaldehyde  (cytosol)
   Genes: PDC1 or PDC5 or PDC6 or ARO10

Subsystem: Aromatic Compounds Degradation, Phenylacetyl CoA Catabolom